Path2Models BMID000000142613: Glycine, serine and threonine metabolism
Organism: Bacillus subtilis subsp. subtilis str. BAB-1
24 reactions and 34 genes.
The model assigns no subsystems; reactions are grouped by the KEGG pathway of their KEGG reaction, so a group may be only a fragment of its pathway. Arrows are two-way because the pipeline did not curate directions.

1. ATP:L-aspartate 4-phosphotransferase, EC 2.7.2.4
   ATP + L-aspartate(1-) <-> 4-phosphonato-L-aspartic acid(2-) + ADP  (intracellular)
   Genes: I653_01925 or I653_08610 or I653_13590

2. L-Aspartate-4-semialdehyde:NADP+ oxidoreductase (phosphorylating), EC 1.2.1.11
   H(+) + 4-phosphonato-L-aspartic acid(2-) + NADPH <-> L-aspartate 4-semialdehyde + NADP(+) + phosphate  (intracellular)
   Genes: I653_08605

3. L-Homoserine:NAD+ oxidoreductase, EC 1.1.1.3
   H(+) + NADH(2-) + L-aspartate 4-semialdehyde <-> L-homoserine zwitterion + NAD(+)  (intracellular)
   Genes: I653_15545

4. ATP:L-homoserine O-phosphotransferase, EC 2.7.1.39
   H(+) + O-phosphonato-L-homoserine(2-) + ADP <-> ATP + L-homoserine zwitterion  (intracellular)
   Genes: I653_15535

5. L-homoserine:NADP+ oxidoreductase, EC 1.1.1.3
   H(+) + L-aspartate 4-semialdehyde + NADPH <-> L-homoserine zwitterion + NADP(+)  (intracellular)
   Genes: I653_15545

6. 3-Phospho-D-glycerate:NAD+ 2-oxidoreductase, EC 1.1.1.95
   H(+) + NADH(2-) + 3-phospho-hydroxypyruvate <-> 3-phospho-D-glycerate + NAD(+)  (intracellular)
   Genes: I653_09650 or I653_11030

7. 2-Phospho-D-glycerate 2,3-phosphomutase, EC 5.4.2.1, 5.4.2.4
   3-phospho-D-glycerate <-> 2-phospho-D-glycerate  (intracellular)
   Genes: I653_06750 or I653_16470

8. ATP:(R)-glycerate 3-phosphotransferase, EC 2.7.1.31
   H(+) + 3-phospho-D-glycerate + ADP <-> D-glycerate + ATP  (intracellular)
   Genes: I653_19655

9. L-threonine:NAD+ oxidoreductase, EC 1.1.1.103
   2 H(+) + NADH(2-) + L-2-amino-3-oxobutanoate <-> L-threonine zwitterion + NAD(+)  (intracellular)
   Genes: I653_08715

10. dihydrolipoylprotein:NAD+ oxidoreductase, EC 1.8.1.4
   H(+) + NADH(2-) + lipoylprotein <-> dihydrolipoylprotein + NAD(+)  (intracellular)
   Genes: I653_04060 or I653_07505 or I653_11540

11. S-aminomethyldihydrolipoylprotein:(6S)-tetrahydrofolate aminomethyltransferase (ammonia-forming), EC 2.1.2.10
   NH4(+) + dihydrolipoylprotein + (6R)-5,10-methylenetetrahydrofolate <-> (6S)-5,6,7,8-tetrahydrofolate + S(8)-aminomethyldihydrolipoylprotein  (intracellular)
   Genes: I653_11805 or I653_18050

12. glycine:lipoylprotein oxidoreductase (decarboxylating and acceptor-aminomethylating), EC 1.4.4.2
   CO(2) + S(8)-aminomethyldihydrolipoylprotein <-> glycine + lipoylprotein  (intracellular)
   Genes: I653_11795 or I653_11800

13. 5,10-Methylenetetrahydrofolate:glycine hydroxymethyltransferase, EC 2.1.2.1
   (6R)-5,10-methylenetetrahydrofolate + H2O + glycine <-> L-serine + (6S)-5,6,7,8-tetrahydrofolate  (intracellular)
   Genes: I653_18050 or I653_11805

14. L-serine ammonia-lyase, EC 4.2.1.13, 4.3.1.15, 4.3.1.17, 4.3.1.19
   NH4(+) + pyruvate <-> L-serine  (intracellular)
   Genes: I653_08150 or I653_08155 or I653_10335

15. CDP-diacylglycerol:L-serine 3-phosphatidyltransferase, EC 2.7.8.8
   H(+) + CMP + 3-sn-phosphatidyl-L-serine <-> a CDP-diacylglycerol + L-serine  (intracellular)
   Genes: I653_01105

16. L-serine hydro-lyase [adding 1-C-(indol-3-yl)glycerol 3-phosphate; L-tryptophan and glyceraldehyde-3-phosphate-forming], EC 4.2.1.20
   H2O + D-glyceraldehyde 3-phosphate + L-tryptophan zwitterion <-> L-serine + (1S,2R)-1-C-(indol-3-yl)glycerol 3-phosphate(2-)  (intracellular)
   Genes: I653_10795 or I653_10800

17. L-Serine:glyoxylate aminotransferase, EC 2.6.1.45
   L-serine + glyoxylate <-> glycine + 3-hydroxypyruvate  (intracellular)
   Genes: I653_18050

18. Acetyl-CoA:glycine C-acetyltransferase, EC 2.3.1.29, 2.3.1.37
   H(+) + CoA + L-2-amino-3-oxobutanoate <-> acetyl-CoA(4-) + glycine  (intracellular)
   Genes: I653_08720

19. L-threonine ammonia-lyase (2-oxobutanoate-forming), EC 4.3.1.19
   NH4(+) + 2-oxobutanoate <-> L-threonine zwitterion  (intracellular)
   Genes: I653_10335

20. O-phospho-L-homoserine phosphate-lyase (adding water;L-threonine-forming), EC 4.2.3.1, 4.2.99.2
   O-phosphonato-L-homoserine(2-) + H2O <-> L-threonine zwitterion + phosphate  (intracellular)
   Genes: I653_15540

21. 3-Phosphoserine:2-oxoglutarate aminotransferase, EC 2.6.1.52
   2-oxoglutarate + O-phospho-L-serine <-> 3-phospho-hydroxypyruvate + L-glutamate  (intracellular)
   Genes: I653_05055

22. D-serine ammonia-lyase, EC 4.3.1.18
   NH4(+) + pyruvate <-> D-serine zwitterion  (intracellular)
   Genes: I653_11385

23. aminoacetone:oxygen oxidoreductase(deaminating), EC 1.4.3.21, 1.4.3.4
   NH4(+) + hydrogen peroxide + methylglyoxal <-> ammonioacetone + H2O + dioxygen  (intracellular)
   Genes: I653_09845

24. Trimethylaminoacetate:L-homosysteine S-methyltransferase, EC 2.1.1.5
   homocysteine zwitterion + betaine <-> N,N-dimethylglycine zwitterion + L-methionine zwitterion  (intracellular)
   Genes: I653_01170 or I653_05570 or I653_06755 or I653_19130

Genes: I653_06750, I653_16470, I653_19655, I653_09650, I653_11030, I653_01925, I653_08610, I653_13590, I653_05055, I653_18050, I653_11805, I653_10335, I653_15540, I653_08715, I653_08720, I653_08605, I653_08150, I653_08155, I653_15535, I653_11795, I653_11800, I653_15545, I653_11385, I653_09845, I653_04060, I653_07505, I653_11540, I653_01105, I653_10795, I653_10800, I653_01170, I653_05570, I653_06755, I653_19130